Toluene degradation - Stenotrophomonas maltophilia R551-3
KEGG pathway smt00623
Organism: Stenotrophomonas maltophilia R551-3 (Prokaryotes > Bacteria > other Gammaproteobacteria > Stenotrophomonas)
Genes are placed on KEGG's reference pathway by orthology. The organism may not use every step.
Class: Metabolism > Xenobiotics biodegradation and metabolism

Toluene degradation, toluene => benzoate (module M00538, partly present):
1. Toluene => Benzyl alcohol. Reaction R02550. No gene is listed for this step.
2. Benzyl alcohol => Benzaldehyde. Benzyl alcohol + NAD+ <=> Benzaldehyde + NADH + H+ (R01763, EC 1.1.1.90). Catalysed by aryl-alcohol dehydrogenase: Smal_3489.
3. Benzaldehyde => Benzoate. Benzaldehyde + NAD+ + H2O <=> Benzoate + NADH + H+ (R01419, EC 1.2.1.28). Catalysed by benzaldehyde dehydrogenase (NAD): Smal_3490.

Further reactions:
* 3-Hydroxybenzaldehyde => 3-Hydroxybenzoate. 3-Hydroxybenzaldehyde + NAD+ + H2O <=> 3-Hydroxybenzoate + NADH + H+ (R07667, EC 1.2.1.28). Catalysed by benzaldehyde dehydrogenase (NAD): Smal_3490.
* 4-Hydroxybenzaldehyde => 4-Hydroxybenzoate. 4-Hydroxybenzaldehyde + NAD+ + H2O <=> 4-Hydroxybenzoate + NADH + H+ (R01293, EC 1.2.1.28). Catalysed by benzaldehyde dehydrogenase (NAD): Smal_3490.
